Citrate cycle (TCA cycle) in Pseudomonas aeruginosa
Subsystem of Pseudomonas_aeruginosa_F22031_SEED_model (liaochen1988/Source_code_for_Pseudomonas_Metabolomics_Paper), a genome-scale metabolic model of Pseudomonas aeruginosa. It holds 10 reactions and 14 genes.
The model file names no subsystems; reactions are grouped by the subsystem or pathway that their identifiers have in BiGG, VMH, KEGG or MetaCyc, so a group may be only a fragment of its pathway.

- ATP + CoA + Succinate ⇌ ADP + Phosphate + Succinyl-CoA in the cytosol_0. Succinate:CoA ligase (ADP-forming) (EC 6.2.1.5), encoded by fig|287.6613.peg.3703 and fig|287.6613.peg.3702.
- Succinyl-CoA + Dihydrolipoamide ⇌ CoA + S-Succinyldihydrolipoamide in the cytosol_0. succinyl-CoA:enzyme N6-(dihydrolipoyl)lysine S-succinyltransferase (EC 2.3.1.61), encoded by fig|287.6613.peg.3705.
- Lipoamide + 3-Carboxy-1-hydroxypropyl-ThPP ⇌ TPP + S-Succinyldihydrolipoamide in the cytosol_0. 3-Carboxy-1-hydroxypropyl-ThPP:lipoamde (EC 1.2.4.2), encoded by fig|287.6613.peg.3706 or fig|287.6613.peg.5915.
- 2-Oxoglutarate + TPP + H+ → CO2 + 3-Carboxy-1-hydroxypropyl-ThPP in the cytosol_0. 2-Oxoglutarate:Thiamin diphosphate 2-oxidoreductase(decarboxylating (EC 1.2.4.2), encoded by fig|287.6613.peg.3706 or fig|287.6613.peg.5915.
- L-Malate ⇌ H2O + Fumarate in the cytosol_0. S malate hydro lyase fumarate forming (EC 4.2.1.2), encoded by fig|287.6613.peg.4880 or (fig|287.6613.peg.4515 or fig|287.6613.peg.5021).
- NADP + Isocitrate ⇌ NADPH + H+ + Oxalosuccinate in the cytosol_0. Isocitrate:NADP+ oxidoreductase (decarboxylating) (EC 1.1.1.42), encoded by fig|287.6613.peg.2576 or fig|287.6613.peg.2577.
- H+ + Oxalosuccinate → CO2 + 2-Oxoglutarate in the cytosol_0. oxalosuccinate carboxy lyase 2 oxoglutarate forming (EC 1.1.1.42, 4.1.1.-), encoded by fig|287.6613.peg.2577 or fig|287.6613.peg.2576.
- Isocitrate ⇌ H2O + cis-Aconitate in the cytosol_0. isocitrate hydro lyase cis aconitate forming (EC 4.2.1.3), encoded by fig|287.6613.peg.3496 or ((fig|287.6613.peg.3496 or fig|287.6613.peg.3776) and fig|287.6613.peg.3776).
- Citrate ⇌ H2O + cis-Aconitate in the cytosol_0. citrate hydro lyase cis aconitate forming (EC 4.2.1.3, 4.2.1.4), encoded by fig|287.6613.peg.3496 or (fig|287.6613.peg.3776 and (fig|287.6613.peg.3496 or fig|287.6613.peg.3776)).
- H2O + Acetyl-CoA + Oxaloacetate → CoA + H+ + Citrate in the cytosol_0. acetyl CoA oxaloacetate C acetyltransferase thioester hydrolysing (EC 2.3.3.1, 2.3.3.16, 2.3.3.3), encoded by fig|287.6613.peg.3711 or fig|287.6613.peg.1212.

Genes: fig|287.6613.peg.2577, fig|287.6613.peg.2576, fig|287.6613.peg.3706, fig|287.6613.peg.5915, fig|287.6613.peg.3705, fig|287.6613.peg.3703, fig|287.6613.peg.3702, fig|287.6613.peg.4880, fig|287.6613.peg.4515, fig|287.6613.peg.5021, fig|287.6613.peg.3496, fig|287.6613.peg.3776, fig|287.6613.peg.3711, fig|287.6613.peg.1212